# Pantothenate and CoA biosynthesis - Allobosea sp. 685
KEGG pathway bose00770
Organism: Allobosea sp. 685 (Prokaryotes > Bacteria > Alphaproteobacteria > Allobosea)
Derived from the reference map by orthology, which does not show that the pathway is active here.
Only part of this genome's gene assignments is listed here.
Class: Metabolism > Metabolism of cofactors and vitamins

[Coenzyme A biosynthesis, pantothenate => CoA (module M00120, complete in this genome)]
Step 1: Pantothenate => D-4'-Phosphopantothenate. ATP + Pantothenate <=> ADP + D-4'-Phosphopantothenate (R03018, EC 2.7.1.33). Catalysed by type I pantothenate kinase: coaA (RMR04_30450).
Step 2: D-4'-Phosphopantothenate => (R)-4'-Phosphopantothenoyl-L-cysteine. Reaction R04230 or R04231.
Step 3: (R)-4'-Phosphopantothenoyl-L-cysteine => Pantetheine 4'-phosphate. Reaction R03269.
Step 4: Pantetheine 4'-phosphate <=> Dephospho-CoA. ATP + Pantetheine 4'-phosphate <=> Diphosphate + Dephospho-CoA (R03035, EC 2.7.7.3). Catalysed by pantetheine-phosphate adenylyltransferase: coaD (RMR04_13720).
Step 5: Dephospho-CoA => CoA. ATP + Dephospho-CoA <=> ADP + CoA (R00130, EC 2.7.1.24). Catalysed by dephospho-CoA kinase: coaE (RMR04_30735).

[Pantothenate biosynthesis, 2-oxoisovalerate/spermine => pantothenate (module M00913, partly present)]
Step 1: 3-Methyl-2-oxobutanoic acid => 2-Dehydropantoate. 5,10-Methylenetetrahydrofolate + 3-Methyl-2-oxobutanoic acid + H2O <=> Tetrahydrofolate + 2-Dehydropantoate (R01226, EC 2.1.2.11). Catalysed by 3-methyl-2-oxobutanoate hydroxymethyltransferase: panB (RMR04_15995).
Step 2: 2-Dehydropantoate <=> (R)-Pantoate. Reaction R02472.
Step 3: New starting compound: Spermine => 3-Aminopropanal. Reaction R09076.
Step 4: 3-Aminopropanal => beta-Alanine. 3-Aminopropanal + NAD+ + H2O <=> beta-Alanine + NADH + H+ (R00904, EC 1.2.1.3). Catalysed by aldehyde dehydrogenase (NAD+): RMR04_27945, RMR04_28265.
Step 5: (R)-Pantoate + beta-Alanine => Pantothenate. ATP + (R)-Pantoate + beta-Alanine <=> AMP + Diphosphate + Pantothenate (R02473, EC 6.3.2.1). Catalysed by pantoate--beta-alanine ligase: panC (RMR04_11530).

[Further reactions]
Pantetheine 4'-phosphate <=> Dephospho-CoA. Dephospho-CoA + H2O <=> Pantetheine 4'-phosphate + AMP (R03036, EC 3.6.1.9). Catalysed by nucleoside triphosphate diphosphatase: mazG (RMR04_14545).
CoA + Apo-[acyl-carrier protein] => Acyl-carrier protein + Adenosine 3',5'-bisphosphate. CoA + Apo-[acyl-carrier protein] <=> Adenosine 3',5'-bisphosphate + Acyl-carrier protein (R01625, EC 2.7.8.7). Catalysed by holo-[acyl-carrier protein] synthase: acpS (RMR04_17450).
Pyruvate => (S)-2-Acetolactate. (S)-2-Acetolactate + CO2 <=> 2 Pyruvate (R00226, EC 2.2.1.6). Catalysed by acetolactate synthase I/III small subunit: ilvN (RMR04_09235).
(S)-2-Acetolactate => (R)-2,3-Dihydroxy-3-methylbutanoate. (R)-2,3-Dihydroxy-3-methylbutanoate + NADP+ <=> (S)-2-Acetolactate + NADPH + H+ (R04439, EC 1.1.1.86). Catalysed by ketol-acid reductoisomerase: ilvC (RMR04_09275).
(R)-2,3-Dihydroxy-3-methylbutanoate => 3-Methyl-2-oxobutanoic acid. (R)-2,3-Dihydroxy-3-methylbutanoate <=> 3-Methyl-2-oxobutanoic acid + H2O (R04441, EC 4.2.1.9). Catalysed by dihydroxy-acid dehydratase: ilvD (RMR04_12485), ilvD (RMR04_20575).
5,6-Dihydrouracil => 3-Ureidopropionate. 5,6-Dihydrouracil + H2O <=> 3-Ureidopropionate (R02269, EC 3.5.2.2). Catalysed by dihydropyrimidinase: hydA (RMR04_05715), hydA (RMR04_16775), hydA (RMR04_25795).
3-Ureidopropionate => beta-Alanine. 3-Ureidopropionate + H2O <=> beta-Alanine + CO2 + Ammonia (R00905, EC 3.5.1.6). Catalysed by beta-ureidopropionase / N-carbamoyl-L-amino-acid hydrolase: RMR04_05720.
Pantetheine => Pantetheine 4'-phosphate. ATP + Pantetheine <=> ADP + Pantetheine 4'-phosphate (R02971, EC 2.7.1.33). Catalysed by type I pantothenate kinase: coaA.
N-((R)-Pantothenoyl)-L-cysteine => (R)-4'-Phosphopantothenoyl-L-cysteine. ATP + N-((R)-Pantothenoyl)-L-cysteine <=> ADP + (R)-4'-Phosphopantothenoyl-L-cysteine (R04391, EC 2.7.1.33). Catalysed by type I pantothenate kinase: coaA.

[Modules complete in this genome]
Valine/isoleucine biosynthesis, pyruvate => valine / 2-oxobutanoate => isoleucine (M00019)
Coenzyme A biosynthesis, pantothenate => CoA (M00120)
